One subsystem of GCA_013393365.1 (dienerlab/2026_strain_course), a genome-scale metabolic model of an organism or community that the file does not name: 8 reactions and 1 gene.

- H2O + Acetamide → NH3 + Acetate in the cytosol. Acetamide amidohydrolase (EC 3.5.1.4), encoded by AP022321_1_829.
- H2O + H+ + 2-Phenylacetamide → NH3 + PACT in the cytosol. 2-phenylacetamide amidohydrolase (EC 3.5.1.4), encoded by AP022321_1_829.
- H2O + Indole-3-acetamide → NH3 + Indoleacetate in the cytosol. Indole-3-acetamide amidohydrolase (EC 3.5.1.4), encoded by AP022321_1_829.
- H2O + 4-Guanidinobutanamide → NH3 + 4-Guanidinobutanoate in the cytosol. 4-Guanidinobutanamide amidohydrolase (EC 3.5.1.4), encoded by AP022321_1_829.
- H2O + Acrylamide → NH3 + Acrylate in the cytosol. AMID5 (EC 3.5.1.4), encoded by AP022321_1_829.
- H2O + Benzamide → NH3 + Benzoate in the cytosol. Acylamide aminohydrolase (EC 3.5.1.4), encoded by AP022321_1_829.
- H2O + Monocarboxylic acid amide → NH3 + Carboxylic acid in the cytosol. Monocarboxylic acid amide amidohydrolase (EC 3.5.1.4), encoded by AP022321_1_829.
- H2O + Nicotinamide → NH3 + Niacin in the cytosol. Nicotinamidase (EC 3.5.1.4), encoded by AP022321_1_829.

Subsystem: acrylonitrile degradation I